One subsystem of KBase model GCF_000016825.1, a genome-scale metabolic model of Limosilactobacillus reuteri subsp. reuteri JCM 1112 = DSM 20016: 4 reactions and 3 genes.
The model file names no subsystems; reactions are grouped by the subsystem or pathway that their identifiers have in BiGG, VMH, KEGG or MetaCyc, so a group may be only a fragment of its pathway.

1. thiazole phosphate synthesis
   ATP + L-Tyrosine + L-Cysteine + 1-deoxy-D-xylulose5-phosphate => H2O + CO2 + PPi + AMP + L-Alanine + 2 H+ + 4-Methyl-5--2-phosphoethyl-thiazole + 4-Hydroxy-benzylalcohol  (cytosol)
   Genes: LREU_RS02620 and LREU_RS03270

2. Cobalt-precorrin-2 C(20)-methyltransferase, EC 2.1.1.151
   S-Adenosyl-L-methionine + 2 H+ + Cobalt-precorrin 2 <=> S-Adenosyl-homocysteine + Cobalt-precorrin 3  (cytosol)
   Genes: LREU_RS08920

3. 4-amino-2-methyl-5-phosphomethylpyrimidine synthetase
   H2O + NAD + AIR => NADH + 2 Formate + 4 H+ + 4-Amino-5-phosphomethyl-2-methylpyrimidine  (cytosol)

4. S-adenosylmethione:2-demethylmenaquinone methyltransferase
   S-Adenosyl-L-methionine + 2-Demethylmenaquinone 8 => S-Adenosyl-homocysteine + H+ + Menaquinone 8  (cytosol)

Genes: LREU_RS02620, LREU_RS03270, LREU_RS08920

Subsystem: Cofactor and Prosthetic Group Biosynthesis